One subsystem of KBase model GCF_001499655.1, a genome-scale metabolic model of Candidatus Protochlamydia naegleriophila: 11 reactions and 10 genes.
The model file names no subsystems; reactions are grouped by the subsystem or pathway that their identifiers have in BiGG, VMH, KEGG or MetaCyc, so a group may be only a fragment of its pathway.

1. (S)-1-pyrroline-5-carboxylate:NAD+ oxidoreductase, EC 1.5.1.12
   2 H2O + NAD + 1-Pyrroline-5-carboxylate <-> NADH + L-Glutamate + H+  (cytosol)
   Genes: PNK_RS11490
   KEGG R00707

2. L-glutamine:D-fructose-6-phosphate isomerase (deaminating), EC 2.6.1.16
   L-Glutamine + D-fructose-6-phosphate <-> L-Glutamate + D-Glucosamine phosphate  (cytosol)
   Genes: PNK_RS02745
   KEGG R00768

3. L-Glutamate:ammonia ligase (ADP-forming), EC 6.3.1.2
   ATP + NH3 + L-Glutamate -> ADP + Phosphate + L-Glutamine + H+  (cytosol)
   Genes: PNK_RS03145
   KEGG R00253

4. L-Glutamine amidohydrolase, EC 3.5.1.2, 3.5.1.38, 6.3.5.4
   H2O + L-Glutamine -> NH3 + L-Glutamate  (cytosol)
   Genes: PNK_RS10345
   KEGG R00256

5. L-Aspartate:2-oxoglutarate aminotransferase, EC 2.6.1.1
   2-Oxoglutarate + L-Aspartate <-> L-Glutamate + Oxaloacetate  (cytosol)
   Genes: PNK_RS07190 and PNK_RS05625 and PNK_RS00260
   KEGG R00355

6. L-Glutamate:NADP+ oxidoreductase (transaminating), EC 1.4.1.13
   NADP + 2 L-Glutamate <-> NADPH + 2-Oxoglutarate + L-Glutamine + H+  (cytosol)
   Genes: PNK_RS00120 and PNK_RS11115
   KEGG R00114

7. L-aspartate:L-glutamine amido-ligase (AMP-forming), EC 6.3.5.4
   H2O + ATP + L-Aspartate + L-Glutamine -> PPi + AMP + L-Glutamate + 2 H+ + L-Asparagine  (cytosol)
   KEGG R00578

8. L-Alanine:NAD+ oxidoreductase (deaminating), EC 1.4.1.1
   H2O + NAD + L-Alanine <-> NADH + NH3 + Pyruvate + H+  (cytosol)
   Genes: PNK_RS01580
   KEGG R00396

9. N-Carbamoyl-L-aspartate amidohydrolase, EC 3.5.1.7
   CO2 + NH3 + L-Aspartate -> H2O + 2 H+ + N-Carbamoyl-L-aspartate  (cytosol)
   KEGG R00484

10. L-Citrulline:L-aspartate ligase (AMP-forming), EC 6.3.4.5
   ATP + L-Aspartate + Citrulline -> PPi + AMP + 2 H+ + L-Argininosuccinate  (cytosol)
   KEGG R01954

11. 2-(Nomega-L-arginino)succinate arginine-lyase (fumarate-forming), EC 4.3.2.1
   L-Argininosuccinate -> L-Arginine + Fumarate  (cytosol)
   KEGG R01086

Genes: PNK_RS02745, PNK_RS11490, PNK_RS03145, PNK_RS10345, PNK_RS01580, PNK_RS07190, PNK_RS05625, PNK_RS00260, PNK_RS00120, PNK_RS11115

Subsystem: Alanine, aspartate and glutamate metabolism